1947718.0 (lanl/friendlyNets): Pantothenate and CoA biosynthesis
Organism: Treponema sp. UBA3862
9 reactions and 5 genes.
The model file names no subsystems; reactions are grouped by the subsystem or pathway that their identifiers have in BiGG, VMH, KEGG or MetaCyc, so a group may be only a fragment of its pathway.

reaction | equation | compartment | EC | gene rule | PMID
2,3-Dihydroxy-3-methylbutanoate hydro-lyase | 2,3-Dihydroxy-isovalerate → 3-Methyl-2-oxobutanoate + H2O | cytosol | 4.2.1.9 | MCR5171907.1 | -
CoA:apo-[acyl-carrier-protein] pantetheinephosphotransferase | apo-ACP + CoA ⇌ Adenosine 3-5-bisphosphate + ACP | cytosol | 2.7.8.-, 2.7.8.7 | MCR5171507.1 | -
ATP:pantothenate 4'-phosphotransferase | PAN + ATP → ADP + H+ + 4-phosphopantothenate | cytosol | 2.7.1.33 | MCR5172640.1 | -
(R)-4'-Phosphopantothenate:L-cysteine ligase | CTP + L-Cysteine + 4-phosphopantothenate → (R)-4'-Phosphopantothenoyl-L-cysteine + PPi + CMP + 2 H+ | cytosol | 6.3.2.5 | MCR5172870.1 | -
N-[(R)-4'-Phosphopantothenoyl]-L-cysteine carboxy-lyase | H+ + (R)-4'-Phosphopantothenoyl-L-cysteine → CO2 + Phosphopantetheine | cytosol | 4.1.1.36 | MCR5172870.1 | -
ATP:pantetheine-4'-phosphate adenylyltransferase | Phosphopantetheine + ATP → Dephospho-CoA + PPi | cytosol | 2.7.7.3 | MCR5171308.1 | -
(R)-4'-Phosphopantothenate:L-cysteine ligase | ATP + L-Cysteine + 4-phosphopantothenate → PPi + AMP + 2 H+ + (R)-4'-Phosphopantothenoyl-L-cysteine | cytosol | 6.3.2.5, 6.3.2.51 | MCR5172870.1 | -
ATP:pantothenate 4'-phosphotransferase | N-Pantothenoylcysteine + ATP → ADP + H+ + (R)-4'-Phosphopantothenoyl-L-cysteine | cytosol | 2.7.1.33 | MCR5172640.1 | -
ATP:pantothenate 4'-phosphotransferase | Pantetheine + ATP → ADP + H+ + Phosphopantetheine | cytosol | 2.7.1.33, 2.7.1.34 | MCR5172640.1 | -

Genes: MCR5172870.1, MCR5171907.1, MCR5171308.1, MCR5171507.1, MCR5172640.1